# Cardiolipin Biosynthesis CL(18:1(9Z)/18:1(9Z)/20:1(11Z)/22:0) (SMP0081564, PW082580)

Organism: Arabidopsis thaliana
Category: Metabolic

## Description
Cardiolipin (CL) is an important component of the inner mitochondrial membrane, and it is essential for the optimal function of numerous enzymes that are involved in mitochondrial energy metabolism (Wikipedia). Cardiolipin biosynthesis occurs mainly in the mitochondria. All membrane-localized enzymes are coloured dark green in the image. First, dihydroxyacetone phosphate (or glycerone phosphate) from glycolysis is used by the chloroplastic enzyme glycerol-3-phosphate dehydrogenase [NAD(+)] to synthesize sn-glycerol 3-phosphate. Second, the mitochondrial enzyme glycerol-3-phosphate acyltransferase esterifies an acyl-group to the sn-1 position of sn-glycerol 3-phosphate to form 1-acyl-sn-glycerol 3-phosphate (lysophosphatidic acid or LPA). Third, the enzyme 1-acyl-sn-glycerol-3-phosphate acyltransferase converts LPA into phosphatidic acid (PA or 1,2-diacyl-sn-glycerol 3-phosphate) by esterifying an acyl-group to the sn-2 position of the glycerol backbone. PA is then transferred to the inner mitochondrial membrane to continue cardiolipin synthesis. Fourth, magnesium-dependent phosphatidate cytidylyltransferase catalyzes the conversion of PA into CDP-diacylglycerol. Fifth, CDP-diacylglycerol--glycerol-3-phosphate 3-phosphatidyltransferase synthesizes phosphatidylglycerophosphate (PGP). Sixth, phosphatidylglycerophosphatase and protein-tyrosine phosphatase dephosphorylates PGP to form phosphatidylglycerol (PG). Last, cardiolipin synthase catalyzes the synthesis of cardiolipin by transferring a phosphatidyl group from a second CDP-diacylglycerol to PG. It requires a divalent metal cation cofactor.

## Reactions and transport
1. NADH + Dihydroxyacetone phosphate + Hydrogen Ion => NAD + Glycerol 3-phosphate; catalyst: Glycerol-3-phosphate dehydrogenase [NAD(+)], chloroplastic (DHAPRD)
2. Oleoyl-CoA + Glycerol 3-phosphate => Coenzyme A + LPA(18:1(9Z)/0:0); catalyst: glycerol-3-phosphate acyltransferase 1 (GPAT1)
3. LPA(18:1(9Z)/0:0) + Oleoyl-CoA => Coenzyme A + PA(18:1(9Z)/18:1(9Z)); catalyst: 1-acyl-sn-glycerol-3-phosphate acyltransferase 3 (LPAT3)
4. Transport: PA(18:1(9Z)/18:1(9Z)) [Mitochondrial Outer Membrane] => PA(18:1(9Z)/18:1(9Z)) [Mitochondrial Inner Membrane]
5. Cytidine triphosphate + PA(18:1(9Z)/18:1(9Z)) => CDP-DG(18:1(9Z)/18:1(9Z)) + Pyrophosphate; catalyst: Phosphatidate cytidylyltransferase 1 (CDS1); EC 2.7.7.41
6. CDP-DG(18:1(9Z)/18:1(9Z)) + Glycerol 3-phosphate => Cytidine monophosphate + PGP(18:1(9Z)/18:1(9Z)); catalyst: CDP-diacylglycerol--glycerol-3-phosphate 3-phosphatidyltransferase 1, chloroplastic (PGP1); EC 2.7.8.5
7. Water + PGP(18:1(9Z)/18:1(9Z)) => PG(18:1(9Z)/18:1(9Z)) + Phosphate; catalyst: Putative dual specificity protein phosphatase DSP8 (AT2G35680)
8. PG(18:1(9Z)/18:1(9Z)) + CDP-DG(20:1(11Z)/22:0) => Cytidine monophosphate + CL(18:1(9Z)/18:1(9Z)/20:1(11Z)/22:0); catalyst: Cardiolipin synthase (CMP-forming), mitochondrial (CLS)

## Linked pathways
Glycolysis via Dihydroxyacetone phosphate

## Proteins
Cardiolipin synthase (CMP-forming), mitochondrial (CLS, Q93YW7); Phosphatidate cytidylyltransferase 1 (CDS1, O04928); 1-acyl-sn-glycerol-3-phosphate acyltransferase 3 (LPAT3, Q9SYC8); Putative dual specificity protein phosphatase DSP8 (AT2G35680, Q9ZQP1); glycerol-3-phosphate acyltransferase 1 (GPAT1, Q9SHJ5); CDP-diacylglycerol--glycerol-3-phosphate 3-phosphatidyltransferase 1, chloroplastic (PGP1, O80952); Glycerol-3-phosphate dehydrogenase [NAD(+)] 1, chloroplastic (DHAPRD, Q9SCX9)

## Metabolites
CDP-DG(18:1(9Z)/18:1(9Z)); CDP-DG(20:1(11Z)/22:0); CL(18:1(9Z)/18:1(9Z)/20:1(11Z)/22:0); Coenzyme A; Cytidine monophosphate; Cytidine triphosphate; Dihydroxyacetone phosphate; Glycerol 3-phosphate; Hydrogen Ion; LPA(18:1(9Z)/0:0); NAD; NADH; Oleoyl-CoA; PA(18:1(9Z)/18:1(9Z)); PG(18:1(9Z)/18:1(9Z)); PGP(18:1(9Z)/18:1(9Z)); Phosphate; Pyrophosphate; Water